Vitamin B6 metabolism in an organism or community that the file does not name
Subsystem of Muricomes_sp000509105_MODEL (pavan-kumar-s/community_modelling), a genome-scale metabolic model of an organism or community that the file does not name. It holds 7 reactions and 7 genes.
The model file names no subsystems; reactions are grouped by the subsystem or pathway that their identifiers have in BiGG, VMH, KEGG or MetaCyc, so a group may be only a fragment of its pathway.

1. NAD-dependent threonine 4-phosphate dehydrogenase (rxn03951_c0), EC 1.1.1.262
   NAD + 4-(Phosphonooxy)-threonine <=> NADH + H+ + 2-Amino-3-oxo-4-phosphonooxybutyrate  (cytosol)
   Genes: Muricomes_sp000509105.CDS.1144 and Muricomes_sp000509105.CDS.1334

2. O-Phospho-4-hydroxy-L-threonine phospho-lyase (adding water) (rxn03446_c0), EC 4.2.3.1
   H2O + 4-(Phosphonooxy)-threonine => Phosphate + 4-Hydroxy-L-threonine  (cytosol)
   Genes: Muricomes_sp000509105.CDS.2421

3. ATP:pyridoxine 5'-phosphotransferase (rxn01396_c0), EC 2.7.1.35, 2.7.1.-
   ATP + Pyridoxol => ADP + H+ + Pyridoxine phosphate  (cytosol)
   Genes: Muricomes_sp000509105.CDS.851

4. ATP:pyridoxal 5'-phosphotransferase (rxn01807_c0), EC 2.7.1.35
   ATP + PM => ADP + H+ + Pyridoxamine phosphate  (cytosol)
   Genes: Muricomes_sp000509105.CDS.851

5. O-Phospho-4-hydroxy-L-threonine:2-oxoglutarate aminotransferase (rxn03445_c0), EC 2.6.1.52
   2-Oxoglutarate + 4-(Phosphonooxy)-threonine <=> L-Glutamate + 2-Oxo-3-hydroxy-4-phosphobutanoate  (cytosol)
   Genes: Muricomes_sp000509105.CDS.2129

6. pyridoxal-5'-phosphate phosphohydrolase (rxn00123_c0), EC 3.1.3.74
   H2O + Pyridoxal phosphate => Phosphate + Pyridoxal  (cytosol)
   Genes: Muricomes_sp000509105.CDS.661 or Muricomes_sp000509105.CDS.2866

7. ATP:pyridoxal 5'-phosphotransferase (rxn00124_c0), EC 2.7.1.35
   ATP + Pyridoxal => ADP + Pyridoxal phosphate + H+  (cytosol)
   Genes: Muricomes_sp000509105.CDS.851